One subsystem of Path2Models BMID000000141742, a genome-scale metabolic model of Escherichia coli O157:H7 (strain EC4115 / EHEC): 7 reactions and 10 genes.
The model assigns no subsystems; reactions are grouped by the KEGG pathway of their KEGG reaction, so a group may be only a fragment of its pathway. Arrows are two-way because the pipeline did not curate directions.

1. (S)-3-Hydroxybutanoyl-CoA:NAD+ oxidoreductase, EC 1.1.1.157, 1.1.1.211, 1.1.1.35
   H(+) + NADH(2-) + acetoacetyl-CoA(4-) <-> (S)-3-hydroxybutanoyl-CoA(4-) + NAD(+)  (intracellular)
   Genes: ECH74115_3484 or ECH74115_5285
   KEGG R01975

2. (S)-3-Hydroxybutanoyl-CoA hydro-lyase, EC 4.2.1.-, 4.2.1.116, 4.2.1.17, 4.2.1.55
   H2O + crotonoyl-CoA(4-) <-> (S)-3-hydroxybutanoyl-CoA(4-)  (intracellular)
   Genes: ECH74115_3484 or ECH74115_5285
   KEGG R03026

3. Butanoyl-CoA:(acceptor) 2,3-oxidoreductase, EC 1.3.1.44, 1.3.8.1, 1.3.99.2
   H(+) + NADH(2-) + crotonoyl-CoA(4-) <-> butanoyl-CoA + NAD(+)  (intracellular)
   Genes: ECH74115_0265
   KEGG R01171

4. Acetyl-CoA:acetyl-CoA C-acetyltransferase, EC 2.3.1.16, 2.3.1.9
   CoA + acetoacetyl-CoA(4-) <-> 2 acetyl-CoA(4-)  (intracellular)
   Genes: ECH74115_4113
   KEGG R00238

5. 2-Oxoadipate:lipoamde 2-oxidoreductase(decarboxylating and acceptor-succinylating), EC 1.2.4.2
   2 H(+) + 2-oxoadipate(2-) + Enzyme N6-(lipoyl)lysine <-> CO(2) + [Dihydrolipoyllysine-residue succinyltransferase] S-glutaryldihydrolipoyllysine  (intracellular)
   Genes: ECH74115_0818
   KEGG R01940

6. Glutaryl-CoA:dihydrolipoamide S-succinyltransferase, EC 2.3.1.61
   dihydrolipoylprotein + glutaryl-CoA(5-) <-> CoA + [Dihydrolipoyllysine-residue succinyltransferase] S-glutaryldihydrolipoyllysine  (intracellular)
   Genes: ECH74115_0819
   KEGG R02571

7. L-lysine carboxy-lyase (cadaverine-forming), EC 4.1.1.18
   H(+) + L-lysinium(1+) <-> CO(2) + cadaverine  (intracellular)
   Genes: ECH74115_0196 or ECH74115_5647 or MetaCyc_GHOB_193_MONOMER or MetaCyc_GHOB_5621_MONOMER
   KEGG R00462

Genes: ECH74115_3484, ECH74115_5285, ECH74115_4113, ECH74115_0818, ECH74115_0196, ECH74115_5647, MetaCyc_GHOB_193_MONOMER, MetaCyc_GHOB_5621_MONOMER, ECH74115_0819, ECH74115_0265

Subsystem: Lysine degradation